One subsystem of iSBO_1134 (pascalaldo/bigg_models_data), a genome-scale metabolic model of an organism or community that the file does not name: 46 reactions and 13 genes.
The model file names no subsystems; reactions are grouped by the subsystem or pathway that their identifiers have in BiGG, VMH, KEGG or MetaCyc, so a group may be only a fragment of its pathway.

1. acyl-CoA dehydrogenase (butanoyl-CoA), EC 1.3.3.6, 1.3.8.1, 1.3.8.7
   Butanoyl-CoA + FAD <=> Crotonoyl-CoA + FADH2  (cytosol)
   Genes: fadE

2. 3-hydroxyacyl-CoA dehydratase (3-hydroxybutanoyl-CoA), EC 4.2.1.150, 4.2.1.17, 4.2.1.55
   (S)-3-Hydroxybutanoyl-CoA <=> Crotonoyl-CoA + H2O  (cytosol)
   Genes: SBO_2379

3. acyl-CoA dehydrogenase (hexanoyl-CoA), EC 1.3.99.3
   FAD + Hexanoyl-CoA (n-C6:0CoA) <=> FADH2 + trans-Hex-2-enoyl-CoA  (cytosol)
   Genes: fadE

4. 3-hydroxyacyl-CoA dehydratase (3-hydroxyhexanoyl-CoA), EC 4.2.1.17, 4.2.1.74
   (S)-3-Hydroxyhexanoyl-CoA <=> H2O + trans-Hex-2-enoyl-CoA  (cytosol)
   Genes: SBO_2379

5. acyl-CoA dehydrogenase (octanoyl-CoA), EC 1.3.3.6, 1.3.8.7, 1.3.8.8
   FAD + Octanoyl-CoA (n-C8:0CoA) <=> FADH2 + trans-Oct-2-enoyl-CoA  (cytosol)
   Genes: fadE

6. 3-hydroxyacyl-CoA dehydratase (3-hydroxyoctanoyl-CoA), EC 4.2.1.17, 4.2.1.74
   (S)-3-Hydroxyoctanoyl-CoA <=> H2O + trans-Oct-2-enoyl-CoA  (cytosol)
   Genes: SBO_2379

7. acyl-CoA dehydrogenase (decanoyl-CoA), EC 1.3.99.3
   Decanoyl-CoA (n-C10:0CoA) + FAD <=> trans-Dec-2-enoyl-CoA + FADH2  (cytosol)
   Genes: fadE

8. 3-hydroxyacyl-CoA dehydratase (3-hydroxydecanoyl-CoA), EC 4.2.1.17, 4.2.1.74
   (S)-3-Hydroxydecanoyl-CoA <=> trans-Dec-2-enoyl-CoA + H2O  (cytosol)
   Genes: SBO_2379

9. acyl-CoA dehydrogenase (dodecanoyl-CoA), EC 1.3.3.6, 1.3.8.7, 1.3.8.8
   Dodecanoyl-CoA (n-C12:0CoA) + FAD <=> trans-Dodec-2-enoyl-CoA + FADH2  (cytosol)
   Genes: fadE

10. 3-hydroxyacyl-CoA dehydratase (3-hydroxydodecanoyl-CoA), EC 4.2.1.17, 4.2.1.74
   (S)-3-Hydroxydodecanoyl-CoA <=> trans-Dodec-2-enoyl-CoA + H2O  (cytosol)
   Genes: SBO_2379

11. acyl-CoA dehydrogenase (tetradecanoyl-CoA), EC 1.3.3.6, 1.3.8.7, 1.3.8.8
   FAD + Tetradecanoyl-CoA (n-C14:0CoA) <=> FADH2 + trans-Tetradec-2-enoyl-CoA  (cytosol)
   Genes: fadE

12. 3-hydroxyacyl-CoA dehydratase (3-hydroxytetradecanoyl-CoA), EC 4.2.1.17, 4.2.1.74
   (S)-3-Hydroxytetradecanoyl-CoA <=> H2O + trans-Tetradec-2-enoyl-CoA  (cytosol)
   Genes: SBO_2379

13. acyl-CoA dehydrogenase (octadecanoyl-CoA)
   FAD + Stearoyl-CoA (n-C18:0CoA) <=> FADH2 + trans-Octadec-2-enoyl-CoA  (cytosol)
   Genes: fadE

14. 3-hydroxyacyl-CoA dehydratase (3-hydroxyoctadecanoyl-CoA), EC 4.2.1.134, 4.2.1.17
   (S)-3-Hydroxyoctadecanoyl-CoA <=> H2O + trans-Octadec-2-enoyl-CoA  (cytosol)
   Genes: SBO_2379

15. acetyl-CoA C-acetyltransferase, EC 2.3.1.9
   2 Acetyl-CoA <=> Acetoacetyl-CoA + CoA  (cytosol)
   Genes: SBO_2380 or SBO_3857

16. 3-hydroxyacyl-CoA dehydrogenase (acetoacetyl-CoA), EC 1.1.1.35
   Acetoacetyl-CoA + H+ + NADH <=> (S)-3-Hydroxybutanoyl-CoA + NAD+  (cytosol)
   Genes: SBO_2379

17. 3 hydroxyacyl CoA dehydrogenase acetoacetyl CoA, EC 1.1.1.35
   (S)-3-Hydroxybutanoyl-CoA + NAD+ => Acetoacetyl-CoA + H+ + NADH  (cytosol)
   Genes: SBO_2379

18. acetyl-CoA C-acyltransferase (butanoyl-CoA) (r), EC 2.3.1.16, 2.3.1.9
   Acetyl-CoA + Butanoyl-CoA <=> 3-Oxohexanoyl-CoA + CoA  (cytosol)
   Genes: SBO_2380 or SBO_3857

19. 3-hydroxyacyl-CoA dehydrogenase (3-oxohexanoyl-CoA), EC 1.1.1.211, 1.1.1.35
   3-Oxohexanoyl-CoA + H+ + NADH <=> (S)-3-Hydroxyhexanoyl-CoA + NAD+  (cytosol)
   Genes: SBO_2379

20. 3 hydroxyacyl CoA dehydrogenase 3 oxohexanoyl CoA, EC 1.1.1.211, 1.1.1.35
   (S)-3-Hydroxyhexanoyl-CoA + NAD+ => 3-Oxohexanoyl-CoA + H+ + NADH  (cytosol)
   Genes: SBO_2379

21. acetyl-CoA C-acyltransferase (hexanoyl-CoA) (r), EC 2.3.1.9
   Acetyl-CoA + Hexanoyl-CoA (n-C6:0CoA) <=> 3-Oxooctanoyl-CoA + CoA  (cytosol)
   Genes: SBO_2380 or SBO_3857

22. 3-hydroxyacyl-CoA dehydrogenase (3-oxooctanoyl-CoA), EC 1.1.1.211, 1.1.1.35
   3-Oxooctanoyl-CoA + H+ + NADH <=> (S)-3-Hydroxyoctanoyl-CoA + NAD+  (cytosol)
   Genes: SBO_2379

23. 3 hydroxyacyl CoA dehydrogenase 3 oxooctanoyl CoA, EC 1.1.1.211, 1.1.1.35
   (S)-3-Hydroxyoctanoyl-CoA + NAD+ => 3-Oxooctanoyl-CoA + H+ + NADH  (cytosol)
   Genes: SBO_2379

24. acetyl-CoA C-acyltransferase (octanoyl-CoA) (r), EC 2.3.1.16, 2.3.1.9
   Acetyl-CoA + Octanoyl-CoA (n-C8:0CoA) <=> 3-Oxodecanoyl-CoA + CoA  (cytosol)
   Genes: SBO_2380 or SBO_3857

25. 3-hydroxyacyl-CoA dehydrogenase (3-oxodecanoyl-CoA), EC 1.1.1.211, 1.1.1.35
   3-Oxodecanoyl-CoA + H+ + NADH <=> (S)-3-Hydroxydecanoyl-CoA + NAD+  (cytosol)
   Genes: SBO_2379

26. 3 hydroxyacyl CoA dehydrogenase 3 oxodecanoyl CoA, EC 1.1.1.211, 1.1.1.35
   (S)-3-Hydroxydecanoyl-CoA + NAD+ => 3-Oxodecanoyl-CoA + H+ + NADH  (cytosol)
   Genes: SBO_2379

27. acetyl-CoA C-acyltransferase (decanoyl-CoA) (r), EC 2.3.1.9
   Acetyl-CoA + Decanoyl-CoA (n-C10:0CoA) <=> 3-Oxododecanoyl-CoA + CoA  (cytosol)
   Genes: SBO_2380 or SBO_3857

28. 3-hydroxyacyl-CoA dehydrogenase (3-oxododecanoyl-CoA), EC 1.1.1.211, 1.1.1.35
   3-Oxododecanoyl-CoA + H+ + NADH <=> (S)-3-Hydroxydodecanoyl-CoA + NAD+  (cytosol)
   Genes: SBO_2379

29. 3 hydroxyacyl CoA dehydrogenase 3 oxododecanoyl CoA, EC 1.1.1.211, 1.1.1.35
   (S)-3-Hydroxydodecanoyl-CoA + NAD+ => 3-Oxododecanoyl-CoA + H+ + NADH  (cytosol)
   Genes: SBO_2379

30. acetyl-CoA C-acyltransferase (dodecanoyl-CoA) (r), EC 2.3.1.16, 2.3.1.9
   Acetyl-CoA + Dodecanoyl-CoA (n-C12:0CoA) <=> 3-Oxotetradecanoyl-CoA + CoA  (cytosol)
   Genes: SBO_2380 or SBO_3857

31. 3-hydroxyacyl-CoA dehydrogenase (3-oxotetradecanoyl-CoA), EC 1.1.1.211, 1.1.1.35
   3-Oxotetradecanoyl-CoA + H+ + NADH <=> (S)-3-Hydroxytetradecanoyl-CoA + NAD+  (cytosol)
   Genes: SBO_2379

32. 3 hydroxyacyl CoA dehydrogenase 3 oxotetradecanoyl CoA, EC 1.1.1.211, 1.1.1.35
   (S)-3-Hydroxytetradecanoyl-CoA + NAD+ => 3-Oxotetradecanoyl-CoA + H+ + NADH  (cytosol)
   Genes: SBO_2379

33. acetyl-CoA C-acyltransferase (tetradecanoyl-CoA) (r), EC 2.3.1.155, 2.3.1.16, 2.3.1.9
   Acetyl-CoA + Tetradecanoyl-CoA (n-C14:0CoA) <=> 3-Oxohexadecanoyl-CoA + CoA  (cytosol)
   Genes: SBO_2380 or SBO_3857

34. 3-hydroxyacyl-CoA dehydrogenase (3-oxohexadecanoyl-CoA), EC 1.1.1.211, 1.1.1.35
   3-Oxohexadecanoyl-CoA + H+ + NADH <=> (S)-3-Hydroxyhexadecanoyl-CoA + NAD+  (cytosol)
   Genes: SBO_2379

35. 3-hydroxyacyl-CoA dehydratase (3-hydroxyhexadecanoyl-CoA), EC 4.2.1.17, 4.2.1.74
   (S)-3-Hydroxyhexadecanoyl-CoA <=> H2O + trans-Hexadec-2-enoyl-CoA  (cytosol)
   Genes: SBO_2379

36. acyl-CoA dehydrogenase (hexadecanoyl-CoA), EC 1.3.3.6, 1.3.8.7, 1.3.8.8
   FAD + Palmitoyl-CoA (n-C16:0CoA) <=> FADH2 + trans-Hexadec-2-enoyl-CoA  (cytosol)
   Genes: fadE

37. 3 hydroxyacyl CoA dehydrogenase 3 oxohexadecanoyl CoA, EC 1.1.1.211, 1.1.1.35
   (S)-3-Hydroxyhexadecanoyl-CoA + NAD+ => 3-Oxohexadecanoyl-CoA + H+ + NADH  (cytosol)
   Genes: SBO_2379

38. acetyl-CoA acyltransferase (hexadecanoyl-CoA), (r)
   3-Oxooctadecanoyl-CoA + CoA <=> Acetyl-CoA + Palmitoyl-CoA (n-C16:0CoA)  (cytosol)
   Genes: SBO_2380 or SBO_3857

39. acetyl-CoA carboxylase, EC 6.4.1.2
   Acetyl-CoA + ATP + Bicarbonate => ADP + H+ + Malonyl-CoA + Phosphate  (cytosol)
   Genes: SBO_0173 and SBO_2353 and SBO_3133 and SBO_3132

40. Malonyl-CoA-ACP transacylase, EC 2.3.1.-, 2.3.1.0, 2.3.1.39
   acyl carrier protein + Malonyl-CoA <=> CoA + Malonyl-[acyl-carrier protein]  (cytosol)
   Genes: SBO_1969 and SBO_1971

41. beta-ketoacyl-ACP synthase, EC 2.3.1.-, 2.3.1.179, 2.3.1.180
   Acetyl-ACP + H+ + Malonyl-[acyl-carrier protein] => acyl carrier protein + Acetoacetyl-ACP + CO2  (cytosol)
   Genes: SBO_2360 or SBO_1968

42. Acetyl-CoA ACP transacylase, EC 2.3.1.-, 2.3.1.179, 2.3.1.180
   acyl carrier protein + Acetyl-CoA <=> Acetyl-ACP + CoA  (cytosol)
   Genes: SBO_1969 and SBO_1972

43. beta-ketoacyl-ACP synthase (2), EC 2.3.1.180
   Acetyl-CoA + H+ + Malonyl-[acyl-carrier protein] => Acetoacetyl-ACP + CO2 + CoA  (cytosol)
   Genes: SBO_1972

44. Malonyl-ACP decarboxylase, EC 2.3.1, 4.1.1.87
   H+ + Malonyl-[acyl-carrier protein] => Acetyl-ACP + CO2  (cytosol)
   Genes: SBO_2360

45. 3-hydroxyacyl-CoA dehydrogenase (3-oxooctadecanoyl-CoA), peroxisomal, EC 1.1.1.35
   3-Oxooctadecanoyl-CoA + H+ + NADH <=> (S)-3-Hydroxyoctadecanoyl-CoA + NAD+  (cytosol)
   Genes: SBO_2379

46. 3 hydroxyacyl CoA dehydrogenase 3 oxooctadecanoyl CoA, EC 1.1.1.35
   (S)-3-Hydroxyoctadecanoyl-CoA + NAD+ => 3-Oxooctadecanoyl-CoA + H+ + NADH  (cytosol)
   Genes: SBO_2379

Subsystem: Membrane Lipid Metabolism